One subsystem of AGORA2 Streptococcus anginosus CCUG 39159, a genome-scale metabolic model of Streptococcus anginosus CCUG 39159, version 2.01: 5 reactions and 13 genes.

1. tRNA uracil 4-sulfurtransferase
   Adenylyl-[ThiS protein] + S-sulfanylcysteine-[IscS protein] + NADPH <-> AMP + HS-[IscS protein] + NADP+ + Thiocarboxy-[ThiS protein]  (cytosol)
   Genes: 1095729.3.675_20.peg

2. thiazole phosphate synthesis
   ATP + L-cysteine + 1-deoxy-D-xylulose 5-phosphate + L-tyrosine -> 4-Hydroxy-benzyl alcohol + 4-Methyl-5-(2-phosphoethyl)-thiazole + L-alanine + AMP + CO2 + H2O + H+ + Diphosphate  (cytosol)
   Genes: EL079_RS02265 [WP_003024260.1] and unknown genes and HMPREF1043_RS07330 and unknown gene and (WP_003033258.1 or WP_003033292.1 or WP_020999550.1 or HMPREF1043_RS00210 or WP_003036376.1)

3. Thiamin Pyrophosphokinase (Ec 2.7.6.2)
   ATP + Thiamin -> AMP + H+ + Thiamine diphosphate  (cytosol)
   Genes: HMPREF1043_RS06500

4. thiaminase, EC 3.5.99.2
   H2O + Thiamin -> 4-Amino-5-hydroxymethyl-2-methylpyrimidine + 4-Methyl-5-(2-hydroxyethyl)-thiazole + H+  (cytosol)
   Genes: HMPREF1043_RS08675 or WP_003037361.1

5. thiamine-phosphate kinase, EC 2.7.4.16
   ATP + Thiamin monophosphate -> ADP + Thiamine diphosphate  (cytosol)
   Genes: WP_020999437.1 or HMPREF1043_RS01685

Subsystem: Thiamine metabolism